Pathway: Biosynthesis of cofactors - Enterobacter hormaechei NCTC 9394
KEGG pathway eclo01240
Organism: Enterobacter hormaechei NCTC 9394 (Prokaryotes > Bacteria > Enterobacteria > Enterobacter)
Projected from a reference pathway through KEGG orthologs, so not all of it need apply to this organism.
Class: Pathway map

## Riboflavin biosynthesis, plants and bacteria, GTP => riboflavin/FMN/FAD (module M00125, complete in this genome)
(1) GTP => 2,5-Diamino-6-(5-phospho-D-ribosylamino)pyrimidin-4(3H)-one. GTP + 4 H2O <=> Formate + 2,5-Diamino-6-(5-phospho-D-ribosylamino)pyrimidin-4(3H)-one + 2 Orthophosphate (R00425, EC 3.5.4.25). Catalysed by GTP cyclohydrolase II: ENC_08380.
(2) 2,5-Diamino-6-(5-phospho-D-ribosylamino)pyrimidin-4(3H)-one => 5-Amino-6-(5'-phosphoribosylamino)uracil. 2,5-Diamino-6-(5-phospho-D-ribosylamino)pyrimidin-4(3H)-one + H2O <=> 5-Amino-6-(5'-phosphoribosylamino)uracil + Ammonia (R03459, EC 3.5.4.26). Catalysed by diaminohydroxyphosphoribosylaminopyrimidine deaminase / 5-amino-6-(5-phosphoribosylamino)uracil reductase: ENC_23450.
(3) 5-Amino-6-(5'-phosphoribosylamino)uracil => 5-Amino-6-(5'-phospho-D-ribitylamino)uracil. 5-Amino-6-(5'-phospho-D-ribitylamino)uracil + NADP+ <=> 5-Amino-6-(5'-phosphoribosylamino)uracil + NADPH + H+ (R03458, EC 1.1.1.193). Catalysed by diaminohydroxyphosphoribosylaminopyrimidine deaminase / 5-amino-6-(5-phosphoribosylamino)uracil reductase: ENC_23450.
(4) 5-Amino-6-(5'-phospho-D-ribitylamino)uracil => 5-Amino-6-(1-D-ribitylamino)uracil. 5-Amino-6-(5'-phospho-D-ribitylamino)uracil + H2O <=> 5-Amino-6-(1-D-ribitylamino)uracil + Orthophosphate (R07280, EC 3.1.3.104). Catalysed by FMN hydrolase / 5-amino-6-(5-phospho-D-ribitylamino)uracil phosphatase: ENC_18680; FMN hydrolase / 5-amino-6-(5-phospho-D-ribitylamino)uracil phosphatase: ENC_01950.
(5) New starting compound: D-Ribulose 5-phosphate => L-3,4-Dihydroxybutan-2-one 4-phosphate. D-Ribulose 5-phosphate <=> L-3,4-Dihydroxybutan-2-one 4-phosphate + Formate (R07281, EC 4.1.99.12). Catalysed by 3,4-dihydroxy 2-butanone 4-phosphate synthase: ENC_32880.
(6) 5-Amino-6-(1-D-ribitylamino)uracil + L-3,4-Dihydroxybutan-2-one 4-phosphate => 6,7-Dimethyl-8-(D-ribityl)lumazine. 5-Amino-6-(1-D-ribitylamino)uracil + L-3,4-Dihydroxybutan-2-one 4-phosphate <=> 6,7-Dimethyl-8-(D-ribityl)lumazine + 2 H2O + Orthophosphate (R04457, EC 2.5.1.78). Catalysed by 6,7-dimethyl-8-ribityllumazine synthase: ENC_23440.
(7) 6,7-Dimethyl-8-(D-ribityl)lumazine => Riboflavin. 2 6,7-Dimethyl-8-(D-ribityl)lumazine <=> Riboflavin + 5-Amino-6-(1-D-ribitylamino)uracil (R00066, EC 2.5.1.9). Catalysed by riboflavin synthase: ENC_13370.
(8) Riboflavin => FMN. ATP + Riboflavin <=> ADP + FMN (R00549, EC 2.7.1.26). Catalysed by riboflavin kinase / FMN adenylyltransferase: ENC_45420.
(9) FMN => FAD. ATP + FMN <=> Diphosphate + FAD (R00161, EC 2.7.7.2). Catalysed by riboflavin kinase / FMN adenylyltransferase: ENC_45420.

## De novo pyrimidine biosynthesis, glutamine (+ PRPP) => UMP (module M00051, complete in this genome)
(1) L-Glutamine => Carbamoyl phosphate. 2 ATP + L-Glutamine + HCO3- + H2O <=> 2 ADP + Orthophosphate + L-Glutamate + Carbamoyl phosphate (R00575, EC 6.3.5.5). Catalysed by carbamoyl-phosphate synthase large subunit: ENC_45580; carbamoyl-phosphate synthase small subunit: ENC_45570.
(2) Carbamoyl phosphate => N-Carbamoyl-L-aspartate. Carbamoyl phosphate + L-Aspartate <=> Orthophosphate + N-Carbamoyl-L-aspartate (R01397, EC 2.1.3.2). Catalysed by aspartate carbamoyltransferase catalytic subunit: ENC_43730; aspartate carbamoyltransferase regulatory subunit: ENC_43720.
(3) N-Carbamoyl-L-aspartate => (S)-Dihydroorotate. (S)-Dihydroorotate + H2O <=> N-Carbamoyl-L-aspartate (R01993, EC 3.5.2.3). Catalysed by dihydroorotase: ENC_15810, ENC_43510.
(4) (S)-Dihydroorotate => Orotate. (S)-Dihydroorotate + Quinone <=> Orotate + Hydroquinone (R01868, EC 1.3.5.2). Catalysed by dihydroorotate dehydrogenase: ENC_16850.
(5) Orotate + 5-Phospho-alpha-D-ribose 1-diphosphate => Orotidine 5'-phosphate. Orotidine 5'-phosphate + Diphosphate <=> Orotate + 5-Phospho-alpha-D-ribose 1-diphosphate (R01870, EC 2.4.2.10). Catalysed by orotate phosphoribosyltransferase: ENC_02610.
(6) Orotidine 5'-phosphate => UMP. Orotidine 5'-phosphate <=> UMP + CO2 (R00965, EC 4.1.1.23). Catalysed by orotidine-5'-phosphate decarboxylase: ENC_08420.

## Coenzyme A biosynthesis, pantothenate => CoA (module M00120, complete in this genome)
(1) Pantothenate => D-4'-Phosphopantothenate. ATP + Pantothenate <=> ADP + D-4'-Phosphopantothenate (R03018, EC 2.7.1.33). Catalysed by type I pantothenate kinase: ENC_01470.
(2) D-4'-Phosphopantothenate => (R)-4'-Phosphopantothenoyl-L-cysteine. CTP + D-4'-Phosphopantothenate + L-Cysteine <=> CMP + Diphosphate + (R)-4'-Phosphopantothenoyl-L-cysteine (R04231, EC 6.3.2.5). Catalysed by phosphopantothenoylcysteine decarboxylase / phosphopantothenate---cysteine ligase: ENC_02580.
(3) (R)-4'-Phosphopantothenoyl-L-cysteine => Pantetheine 4'-phosphate. (R)-4'-Phosphopantothenoyl-L-cysteine <=> Pantetheine 4'-phosphate + CO2 (R03269, EC 4.1.1.36). Catalysed by phosphopantothenoylcysteine decarboxylase / phosphopantothenate---cysteine ligase: ENC_02580.
(4) Pantetheine 4'-phosphate => Dephospho-CoA. ATP + Pantetheine 4'-phosphate <=> Diphosphate + Dephospho-CoA (R03035, EC 2.7.7.3). Catalysed by pantetheine-phosphate adenylyltransferase: ENC_02530.
(5) Dephospho-CoA => CoA. ATP + Dephospho-CoA <=> ADP + CoA (R00130, EC 2.7.1.24). Catalysed by dephospho-CoA kinase: ENC_46140.

## Lipoic acid biosynthesis, plants and bacteria, octanoyl-ACP => dihydrolipoyl-E2/H (module M00881, complete in this genome)
(1) Octanoyl-[acp] => [Lipoyl-carrier protein E2]-N6-octanoyl-L-lysine. Octanoyl-[acp] + Lipoyl-carrier protein E2 <=> [Lipoyl-carrier protein E2]-N6-octanoyl-L-lysine + Acyl-carrier protein (R12427, EC 2.3.1.181). Catalysed by lipoyl(octanoyl) transferase: ENC_20790.
(2) [Lipoyl-carrier protein E2]-N6-octanoyl-L-lysine => Enzyme N6-(dihydrolipoyl)lysine. [Lipoyl-carrier protein E2]-N6-octanoyl-L-lysine + [Fe-S] cluster scaffold protein carrying a [4Fe-4S]2+ cluster + 2 S-Adenosyl-L-methionine + 2 Reduced [2Fe-2S] ferredoxin + 8 H+ <=> Enzyme N6-(dihydrolipoyl)lysine + [Fe-S] cluster scaffold protein + 2 Hydrogen sulfide + 4 Fe2+ + 2 L-Methionine + 2 5'-Deoxyadenosine + 2 Oxidized [2Fe-2S] ferredoxin (R12423, EC 2.8.1.8). Catalysed by lipoyl synthase: ENC_20820.
(3) From the substrate of step 1: Octanoyl-[acp] => [Glycine cleavage system H]-N6-octanoyl-L-lysine. Octanoyl-[acp] + Glycine cleavage system H <=> [Glycine cleavage system H]-N6-octanoyl-L-lysine + Acyl-carrier protein (R12428, EC 2.3.1.181). Catalysed by lipoyl(octanoyl) transferase: ENC_20790.
(4) [Glycine cleavage system H]-N6-octanoyl-L-lysine => Dihydrolipoylprotein. [Glycine cleavage system H]-N6-octanoyl-L-lysine + [Fe-S] cluster scaffold protein carrying a [4Fe-4S]2+ cluster + 2 S-Adenosyl-L-methionine + 2 Reduced [2Fe-2S] ferredoxin + 8 H+ <=> Dihydrolipoylprotein + [Fe-S] cluster scaffold protein + 2 Hydrogen sulfide + 4 Fe2+ + 2 L-Methionine + 2 5'-Deoxyadenosine + 2 Oxidized [2Fe-2S] ferredoxin (R12424, EC 2.8.1.8). Catalysed by lipoyl synthase: ENC_20820.

## Heme biosynthesis, plants and bacteria, glutamate => heme (module M00121, partly present)
(1) L-Glutamate => L-Glutamyl-tRNA(Glu). tRNA(Glu) + L-Glutamate + ATP <=> L-Glutamyl-tRNA(Glu) + Diphosphate + AMP (R05578, EC 6.1.1.17). Catalysed by glutamyl-tRNA synthetase: ENC_38500.
(2) L-Glutamyl-tRNA(Glu) => (S)-4-Amino-5-oxopentanoate. L-Glutamyl-tRNA(Glu) + NADPH + H+ <=> (S)-4-Amino-5-oxopentanoate + tRNA(Glu) + NADP+ (R04109, EC 1.2.1.70). Catalysed by glutamyl-tRNA reductase: ENC_07590.
(3) (S)-4-Amino-5-oxopentanoate => 5-Aminolevulinate. 5-Aminolevulinate <=> (S)-4-Amino-5-oxopentanoate (R02272, EC 5.4.3.8). Catalysed by glutamate-1-semialdehyde 2,1-aminomutase: ENC_46750.
(4) 5-Aminolevulinate => Porphobilinogen. 2 5-Aminolevulinate <=> Porphobilinogen + 2 H2O (R00036, EC 4.2.1.24). Catalysed by porphobilinogen synthase: ENC_23910.
(5) Porphobilinogen => Hydroxymethylbilane. 4 Porphobilinogen + H2O <=> Hydroxymethylbilane + 4 Ammonia (R00084, EC 2.5.1.61). Catalysed by hydroxymethylbilane synthase: ENC_02030.
(6) Hydroxymethylbilane => Uroporphyrinogen III. Reaction R03165. No gene is listed for this step.
(7) Uroporphyrinogen III => Coproporphyrinogen III. Uroporphyrinogen III <=> Coproporphyrinogen III + 4 CO2 (R03197, EC 4.1.1.37). Catalysed by uroporphyrinogen decarboxylase: ENC_01260.
(8) Coproporphyrinogen III => Protoporphyrinogen IX. Coproporphyrinogen III + 2 S-Adenosyl-L-methionine <=> Protoporphyrinogen IX + 2 CO2 + 2 L-Methionine + 2 5'-Deoxyadenosine (R06895, EC 1.3.98.3). Catalysed by oxygen-independent coproporphyrinogen III oxidase: ENC_00190.
(9) Protoporphyrinogen IX => Protoporphyrin. Reaction R03222 or R09489 or R12605. No gene is listed for this step.
(10) Protoporphyrin => Heme. Protoporphyrin + Fe2+ <=> Heme + 2 H+ (R00310, EC 4.98.1.1). Catalysed by protoporphyrin/coproporphyrin ferrochelatase: ENC_22510.

## Pimeloyl-ACP biosynthesis, BioC-BioH pathway, malonyl-ACP => pimeloyl-ACP (module M00572, partly present)
(1) Malonyl-[acyl-carrier protein] => Malonyl-[acp] methyl ester. S-Adenosyl-L-methionine + Malonyl-[acyl-carrier protein] <=> S-Adenosyl-L-homocysteine + Malonyl-[acp] methyl ester (R09543, EC 2.1.1.197). Catalysed by malonyl-CoA O-methyltransferase: ENC_19600.
(2) Malonyl-[acp] methyl ester => 3-Ketoglutaryl-[acp] methyl ester. Malonyl-[acp] methyl ester + Malonyl-[acyl-carrier protein] <=> 3-Ketoglutaryl-[acp] methyl ester + CO2 + Acyl-carrier protein (R10115, EC 2.3.1.179, 2.3.1.41). Catalysed by 3-oxoacyl-[acyl-carrier-protein] synthase I: ENC_26830, ENC_38840; 3-oxoacyl-[acyl-carrier-protein] synthase II: ENC_15440, ENC_26860.
(3) 3-Ketoglutaryl-[acp] methyl ester => 3-Hydroxyglutaryl-[acp] methyl ester. 3-Ketoglutaryl-[acp] methyl ester + NADPH + H+ <=> 3-Hydroxyglutaryl-[acp] methyl ester + NADP+ (R10116, EC 1.1.1.100). Catalysed by 3-oxoacyl-[acyl-carrier protein] reductase: ENC_15460, ENC_26850.
(4) 3-Hydroxyglutaryl-[acp] methyl ester => Enoylglutaryl-[acp] methyl ester. Reaction R10117. No gene is listed for this step.
(5) Enoylglutaryl-[acp] methyl ester => Glutaryl-[acp] methyl ester. Enoylglutaryl-[acp] methyl ester + NADPH + H+ <=> Glutaryl-[acp] methyl ester + NADP+ (R10118, EC 1.3.1.10). Catalysed by enoyl-[acyl-carrier protein] reductase I: ENC_08530.
(6) Glutaryl-[acp] methyl ester => 3-Ketopimeloyl-[acp] methyl ester. Glutaryl-[acp] methyl ester + Malonyl-[acyl-carrier protein] <=> 3-Ketopimeloyl-[acp] methyl ester + CO2 + Acyl-carrier protein (R10119, EC 2.3.1.179, 2.3.1.41). Catalysed by 3-oxoacyl-[acyl-carrier-protein] synthase I: ENC_26830, ENC_38840; 3-oxoacyl-[acyl-carrier-protein] synthase II: ENC_15440, ENC_26860.
(7) 3-Ketopimeloyl-[acp] methyl ester => 3-Hydroxypimeloyl-[acp] methyl ester. 3-Ketopimeloyl-[acp] methyl ester + NADPH + H+ <=> 3-Hydroxypimeloyl-[acp] methyl ester + NADP+ (R10120, EC 1.1.1.100). Catalysed by 3-oxoacyl-[acyl-carrier protein] reductase: ENC_15460, ENC_26850.
(8) 3-Hydroxypimeloyl-[acp] methyl ester => Enoylpimeloyl-[acp] methyl ester. Reaction R10121. No gene is listed for this step.
(9) Enoylpimeloyl-[acp] methyl ester => Pimeloyl-[acyl-carrier protein] methyl ester. Enoylpimeloyl-[acp] methyl ester + NADPH + H+ <=> Pimeloyl-[acyl-carrier protein] methyl ester + NADP+ (R10122, EC 1.3.1.10). Catalysed by enoyl-[acyl-carrier protein] reductase I: ENC_08530.
(10) Pimeloyl-[acyl-carrier protein] methyl ester => Pimeloyl-[acyl-carrier protein]. Pimeloyl-[acyl-carrier protein] methyl ester + H2O <=> Pimeloyl-[acyl-carrier protein] + Methanol (R09725, EC 3.1.1.85). Catalysed by pimeloyl-[acyl-carrier protein] methyl ester esterase: ENC_26110.

## Thiamine biosynthesis, prokaryotes, AIR (+ DXP/tyrosine) => TMP/TPP (module M00127, partly present)
(1) Sulfur-carrier protein => Adenylyl-[sulfur-carrier protein]. Sulfur-carrier protein + ATP <=> Adenylyl-[sulfur-carrier protein] + Diphosphate (R07459, EC 2.7.7.73). Catalysed by sulfur carrier protein ThiS adenylyltransferase: ENC_01310.
(2) Adenylyl-[sulfur-carrier protein] => Thiocarboxy-[sulfur-carrier protein]. [Enzyme]-S-sulfanylcysteine + Adenylyl-[sulfur-carrier protein] + Reduced acceptor <=> AMP + Thiocarboxy-[sulfur-carrier protein] + [Enzyme]-cysteine + Acceptor (R07461, EC 2.8.1.4). Catalysed by tRNA uracil 4-sulfurtransferase: ENC_23370.
(3) New starting compound: L-Tyrosine => Iminoglycine. L-Tyrosine + S-Adenosyl-L-methionine + Reduced acceptor <=> Iminoglycine + 4-Cresol + 5'-Deoxyadenosine + L-Methionine + Acceptor (R10246, EC 4.1.99.19). Catalysed by 2-iminoacetate synthase: ENC_01340.
(4) 1-Deoxy-D-xylulose 5-phosphate + Iminoglycine + Thiocarboxy-[sulfur-carrier protein] => 2-[(2R,5Z)-2-Carboxy-4-methylthiazol-5(2H)-ylidene]ethyl phosphate. 1-Deoxy-D-xylulose 5-phosphate + Iminoglycine + Thiocarboxy-[sulfur-carrier protein] <=> 2-[(2R,5Z)-2-Carboxy-4-methylthiazol-5(2H)-ylidene]ethyl phosphate + Sulfur-carrier protein + 2 H2O (R10247, EC 2.8.1.10). Catalysed by thiazole synthase: ENC_01330.
(5) 2-[(2R,5Z)-2-Carboxy-4-methylthiazol-5(2H)-ylidene]ethyl phosphate => 2-(2-Carboxy-4-methylthiazol-5-yl)ethyl phosphate. Reaction R09977. No gene is listed for this step.
(6) New starting compound: Aminoimidazole ribotide => 4-Amino-2-methyl-5-(phosphooxymethyl)pyrimidine. Aminoimidazole ribotide + S-Adenosyl-L-methionine <=> 4-Amino-2-methyl-5-(phosphooxymethyl)pyrimidine + 5'-Deoxyadenosine + L-Methionine + Formate + CO (R03472, EC 4.1.99.17). Catalysed by phosphomethylpyrimidine synthase: ENC_01290.
(7) 4-Amino-2-methyl-5-(phosphooxymethyl)pyrimidine => 4-Amino-5-hydroxymethyl-2-methylpyrimidine diphosphate. Reaction R04509. No gene is listed for this step.
(8) 4-Amino-5-hydroxymethyl-2-methylpyrimidine diphosphate + 2-(2-Carboxy-4-methylthiazol-5-yl)ethyl phosphate => Thiamin monophosphate. 4-Amino-5-hydroxymethyl-2-methylpyrimidine diphosphate + 2-(2-Carboxy-4-methylthiazol-5-yl)ethyl phosphate <=> Thiamin monophosphate + Diphosphate + CO2 (R10712, EC 2.5.1.3). Catalysed by thiamine-phosphate pyrophosphorylase: ENC_01300.
(9) Thiamin monophosphate => Thiamin diphosphate. ATP + Thiamin monophosphate <=> ADP + Thiamin diphosphate (R00617, EC 2.7.4.16). Catalysed by thiamine-monophosphate kinase: ENC_23420.

## Menaquinone biosynthesis, chorismate (+ polyprenyl-PP) => menaquinol (module M00116, partly present)
(1) Chorismate <=> Isochorismate. Reaction R01717. No gene is listed for this step.
(2) Isochorismate => 2-Succinyl-5-enolpyruvyl-6-hydroxy-3-cyclohexene-1-carboxylate. Isochorismate + 2-Oxoglutarate <=> 2-Succinyl-5-enolpyruvyl-6-hydroxy-3-cyclohexene-1-carboxylate + CO2 (R08165, EC 2.2.1.9). Catalysed by 2-succinyl-5-enolpyruvyl-6-hydroxy-3-cyclohexene-1-carboxylate synthase: ENC_39410.
(3) 2-Succinyl-5-enolpyruvyl-6-hydroxy-3-cyclohexene-1-carboxylate => (1R,6R)-6-Hydroxy-2-succinylcyclohexa-2,4-diene-1-carboxylate. Reaction R08166. No gene is listed for this step.
(4) (1R,6R)-6-Hydroxy-2-succinylcyclohexa-2,4-diene-1-carboxylate => 2-Succinylbenzoate. 2-Succinylbenzoate + H2O <=> (1R,6R)-6-Hydroxy-2-succinylcyclohexa-2,4-diene-1-carboxylate (R04031, EC 4.2.1.113). Catalysed by o-succinylbenzoate synthase: ENC_39450.
(5) 2-Succinylbenzoate => 2-Succinylbenzoyl-CoA. ATP + 2-Succinylbenzoate + CoA <=> AMP + Diphosphate + 2-Succinylbenzoyl-CoA (R04030, EC 6.2.1.26). Catalysed by o-succinylbenzoate---CoA ligase: ENC_39460.
(6) 2-Succinylbenzoyl-CoA => 1,4-Dihydroxy-2-naphthoyl-CoA. 2-Succinylbenzoyl-CoA <=> 1,4-Dihydroxy-2-naphthoyl-CoA + H2O (R07263, EC 4.1.3.36). Catalysed by naphthoate synthase: ENC_39440.
(7) 1,4-Dihydroxy-2-naphthoyl-CoA => 1,4-Dihydroxy-2-naphthoate. 1,4-Dihydroxy-2-naphthoyl-CoA + H2O <=> 1,4-Dihydroxy-2-naphthoate + CoA (R07262, EC 3.1.2.28). Catalysed by 1,4-dihydroxy-2-naphthoyl-CoA hydrolase: ENC_13900.
(8) 1,4-Dihydroxy-2-naphthoate + all-trans-Polyprenyl diphosphate => Demethylmenaquinol. all-trans-Polyprenyl diphosphate + 1,4-Dihydroxy-2-naphthoate <=> Demethylmenaquinol + Diphosphate + CO2 (R10757, EC 2.5.1.74). Catalysed by 1,4-dihydroxy-2-naphthoate polyprenyltransferase: ENC_00930.
(9) Demethylmenaquinol => Menaquinol. Demethylmenaquinol + S-Adenosyl-L-methionine <=> Menaquinol + S-Adenosyl-L-homocysteine (R09736, EC 2.1.1.163). Catalysed by demethylmenaquinone methyltransferase / 2-methoxy-6-polyprenyl-1,4-benzoquinol methylase: ENC_01780.

## Ubiquinone biosynthesis, prokaryotes, chorismate (+ polyprenyl-PP) => ubiquinol (module M00117, partly present)
(1) Chorismate <=> 4-Hydroxybenzoate. 4-Hydroxybenzoate + Pyruvate <=> Chorismate (R01302, EC 4.1.3.40). Catalysed by chorismate lyase: ENC_04700.
(2) 4-Hydroxybenzoate + all-trans-Polyprenyl diphosphate => 4-Hydroxy-3-polyprenylbenzoate. all-trans-Polyprenyl diphosphate + 4-Hydroxybenzoate <=> 4-Hydroxy-3-polyprenylbenzoate + Diphosphate (R05000, EC 2.5.1.39). Catalysed by 4-hydroxybenzoate polyprenyltransferase: ENC_04710.
(3) 4-Hydroxy-3-polyprenylbenzoate => 2-Polyprenylphenol. 2-Polyprenylphenol + CO2 <=> 4-Hydroxy-3-polyprenylbenzoate (R04985, EC 4.1.1.98). Catalysed by 4-hydroxy-3-polyprenylbenzoate decarboxylase: ENC_01700; flavin prenyltransferase: ENC_29900, ENC_38970.
(4) 2-Polyprenylphenol => 2-Polyprenyl-6-hydroxyphenol. Reaction R08768. No gene is listed for this step.
(5) 2-Polyprenyl-6-hydroxyphenol => 2-Polyprenyl-6-methoxyphenol. Reaction R08769. No gene is listed for this step.
(6) 2-Polyprenyl-6-methoxyphenol => 2-Methoxy-6-all-trans-polyprenyl-1,4-benzoquinol. 2-Polyprenyl-6-methoxyphenol + Oxygen <=> 2-Methoxy-6-all-trans-polyprenyl-1,4-benzoquinol + H2O (R12658, EC 1.14.13.-). Catalysed by 2-octaprenyl-6-methoxyphenol hydroxylase: ENC_31470.
(7) 2-Methoxy-6-all-trans-polyprenyl-1,4-benzoquinol => 5-Methoxy-2-methyl-3-(all-trans-polyprenyl)benzene-1,4-diol. S-Adenosyl-L-methionine + 2-Methoxy-6-all-trans-polyprenyl-1,4-benzoquinol <=> S-Adenosyl-L-homocysteine + 5-Methoxy-2-methyl-3-(all-trans-polyprenyl)benzene-1,4-diol (R09737, EC 2.1.1.201). Catalysed by demethylmenaquinone methyltransferase / 2-methoxy-6-polyprenyl-1,4-benzoquinol methylase: ENC_01780.
(8) 5-Methoxy-2-methyl-3-(all-trans-polyprenyl)benzene-1,4-diol => 3-Demethylubiquinol. 5-Methoxy-2-methyl-3-(all-trans-polyprenyl)benzene-1,4-diol + Reduced acceptor + Oxygen <=> 3-Demethylubiquinol + Acceptor + H2O (R12067, EC 1.14.99.60). Catalysed by 3-demethoxyubiquinol 3-hydroxylase: ENC_20540.
(9) 3-Demethylubiquinol => Ubiquinol. Reaction R12657. No gene is listed for this step.

## Pyridoxal phosphate biosynthesis, erythrose-4P => pyridoxal-P (module M00124, partly present)
(1) D-Erythrose 4-phosphate <=> 4-Phospho-D-erythronate. D-Erythrose 4-phosphate + NAD+ + H2O <=> 4-Phospho-D-erythronate + NADH + H+ (R01825, EC 1.2.1.72). Catalysed by D-erythrose 4-phosphate dehydrogenase: ENC_31610.
(2) 4-Phospho-D-erythronate <=> 2-Oxo-3-hydroxy-4-phosphobutanoate. Reaction R04210. No gene is listed for this step.
(3) 2-Oxo-3-hydroxy-4-phosphobutanoate <=> O-Phospho-4-hydroxy-L-threonine. O-Phospho-4-hydroxy-L-threonine + 2-Oxoglutarate <=> 2-Oxo-3-hydroxy-4-phosphobutanoate + L-Glutamate (R05085, EC 2.6.1.52). Catalysed by phosphoserine aminotransferase: ENC_17750.
(4) O-Phospho-4-hydroxy-L-threonine => 2-Amino-3-oxo-4-phosphonooxybutyrate. O-Phospho-4-hydroxy-L-threonine + NAD+ <=> 2-Amino-3-oxo-4-phosphonooxybutyrate + NADH + H+ (R05681, EC 1.1.1.262). Catalysed by 4-hydroxythreonine-4-phosphate dehydrogenase: ENC_45670.
(5) 2-Amino-3-oxo-4-phosphonooxybutyrate => 3-Amino-2-oxopropyl phosphate. 2-Amino-3-oxo-4-phosphonooxybutyrate <=> 3-Amino-2-oxopropyl phosphate + CO2 (R07406, EC 1.1.1.262). Catalysed by 4-hydroxythreonine-4-phosphate dehydrogenase: ENC_45670.
(6) 3-Amino-2-oxopropyl phosphate => Pyridoxine phosphate. 3-Amino-2-oxopropyl phosphate + 1-Deoxy-D-xylulose 5-phosphate <=> Pyridoxine phosphate + Orthophosphate + 2 H2O (R05838, EC 2.6.99.2). Catalysed by pyridoxine 5-phosphate synthase: ENC_36970.
(7) Pyridoxine phosphate => Pyridoxal phosphate. Pyridoxine phosphate + Oxygen <=> Hydrogen peroxide + Pyridoxal phosphate (R00278, EC 1.4.3.5). Catalysed by pyridoxamine 5'-phosphate oxidase: ENC_13090.

## Ubiquinone biosynthesis, O2-independent, prokaryotes, chorismate (+ polyprenyl-PP) => ubiquinol (module M00989, partly present)
(1) Chorismate <=> 4-Hydroxybenzoate. Reaction R01302 (ENC_04700), as in step 1 of module M00117.
(2) 4-Hydroxybenzoate + all-trans-Polyprenyl diphosphate => 4-Hydroxy-3-polyprenylbenzoate. Reaction R05000 (ENC_04710), as in step 2 of module M00117.
(3) 4-Hydroxy-3-polyprenylbenzoate => 2-Polyprenylphenol. Reaction R04985 (ENC_01700, ENC_29900, ENC_38970), as in step 3 of module M00117.
(4) 2-Polyprenylphenol => 2-Polyprenyl-6-hydroxyphenol. 2-Polyprenylphenol + Prephenate + Acceptor <=> 2-Polyprenyl-6-hydroxyphenol + Phenylpyruvate + CO2 + Reduced acceptor (R13439, EC 1.97.1.15). Catalysed by 2-(all-trans-polyprenyl)phenol 6-hydroxylase (prephenate) UbiU: ENC_33960; 2-(all-trans-polyprenyl)phenol 6-hydroxylase (prephenate) UbiV: ENC_33970.
(5) 2-Polyprenyl-6-hydroxyphenol => 2-Polyprenyl-6-methoxyphenol. Reaction R08769. No gene is listed for this step.
(6) 2-Polyprenyl-6-methoxyphenol => 2-Methoxy-6-all-trans-polyprenyl-1,4-benzoquinol. 2-Polyprenyl-6-methoxyphenol + Prephenate + Acceptor <=> 2-Methoxy-6-all-trans-polyprenyl-1,4-benzoquinol + Phenylpyruvate + CO2 + Reduced acceptor (R13440, EC 1.97.1.15). Catalysed by 2-(all-trans-polyprenyl)phenol 6-hydroxylase (prephenate) UbiU: ENC_33960; 2-(all-trans-polyprenyl)phenol 6-hydroxylase (prephenate) UbiV: ENC_33970.
(7) 2-Methoxy-6-all-trans-polyprenyl-1,4-benzoquinol => 5-Methoxy-2-methyl-3-(all-trans-polyprenyl)benzene-1,4-diol. Reaction R09737 (ENC_01780), as in step 7 of module M00117.
(8) 5-Methoxy-2-methyl-3-(all-trans-polyprenyl)benzene-1,4-diol => 3-Demethylubiquinol. 5-Methoxy-2-methyl-3-(all-trans-polyprenyl)benzene-1,4-diol + Prephenate + Acceptor <=> 3-Demethylubiquinol + Phenylpyruvate + CO2 + Reduced acceptor (R13441, EC 1.97.1.15). Catalysed by 2-(all-trans-polyprenyl)phenol 6-hydroxylase (prephenate) UbiU: ENC_33960; 2-(all-trans-polyprenyl)phenol 6-hydroxylase (prephenate) UbiV: ENC_33970.
(9) 3-Demethylubiquinol => Ubiquinol. Reaction R12657. No gene is listed for this step.

## NAD biosynthesis, aspartate => quinolinate => NAD (module M00115, partly present)
(1) L-Aspartate => Iminoaspartate. L-Aspartate + NAD+ <=> Iminoaspartate + NADH + H+ (R07410, EC 1.4.1.21). Catalysed by aspartate dehydrogenase: ENC_31770. Alternatively: L-Aspartate + NADP+ <=> Iminoaspartate + NADPH + H+ (R07407, EC 1.4.1.21). Catalysed by aspartate dehydrogenase: ENC_31770.
(2) Iminoaspartate => Quinolinate. Quinolinate + 2 H2O + Orthophosphate <=> Iminoaspartate + Glycerone phosphate (R04292, EC 2.5.1.72). Catalysed by quinolinate synthase: ENC_19930.
(3) Quinolinate => Nicotinate D-ribonucleotide. Nicotinate D-ribonucleotide + Diphosphate + CO2 <=> Quinolinate + 5-Phospho-alpha-D-ribose 1-diphosphate (R03348, EC 2.4.2.19). Catalysed by nicotinate-nucleotide pyrophosphorylase (carboxylating): ENC_46200.
(4) Nicotinate D-ribonucleotide => Deamino-NAD+. ATP + Nicotinate D-ribonucleotide <=> Diphosphate + Deamino-NAD+ (R03005, EC 2.7.7.18). Catalysed by nicotinate-nucleotide adenylyltransferase: ENC_20710.
(5) Deamino-NAD+ => NAD+. Reaction R00189 or R00257. No gene is listed for this step.

## Molybdenum cofactor biosynthesis, GTP => molybdenum cofactor (module M00880, partly present)
(1) GTP => (8S)-3',8-Cyclo-7,8-dihydroguanosine 5'-triphosphate. Reaction R09394. No gene is listed for this step.
(2) (8S)-3',8-Cyclo-7,8-dihydroguanosine 5'-triphosphate => Precursor Z. (8S)-3',8-Cyclo-7,8-dihydroguanosine 5'-triphosphate + H2O <=> Precursor Z + Diphosphate (R11372, EC 4.6.1.17). Catalysed by cyclic pyranopterin monophosphate synthase: ENC_19540.
(3) Precursor Z => Molybdopterin. Precursor Z + 2 Thiocarboxy-[sulfur-carrier protein] <=> Molybdopterin + 2 Sulfur-carrier protein (R09395, EC 2.8.1.12). Catalysed by molybdopterin synthase catalytic subunit: ENC_19520.
(4) Molybdopterin => Adenylated molybdopterin. ATP + Molybdopterin <=> Diphosphate + Adenylated molybdopterin (R09726, EC 2.7.7.75). Catalysed by molybdopterin adenylyltransferase: ENC_19550; molybdopterin adenylyltransferase: ENC_45330.
(5) Adenylated molybdopterin => Molybdoenzyme molybdenum cofactor. Adenylated molybdopterin + Molybdate <=> Molybdoenzyme molybdenum cofactor + AMP + H2O (R09735, EC 2.10.1.1). Catalysed by molybdopterin molybdotransferase: ENC_18850.

## Adenine ribonucleotide biosynthesis, IMP => ADP,ATP (module M00049, partly present)
(1) IMP => N6-(1,2-Dicarboxyethyl)-AMP. GTP + IMP + L-Aspartate <=> GDP + Orthophosphate + N6-(1,2-Dicarboxyethyl)-AMP (R01135, EC 6.3.4.4). Catalysed by adenylosuccinate synthase: ENC_42780.
(2) N6-(1,2-Dicarboxyethyl)-AMP => AMP. N6-(1,2-Dicarboxyethyl)-AMP <=> Fumarate + AMP (R01083, EC 4.3.2.2). Catalysed by adenylosuccinate lyase: ENC_15040.
(3) AMP => ADP. ATP + AMP <=> 2 ADP (R00127, EC 2.7.4.3). Catalysed by adenylate kinase: ENC_22520.
(4) ADP => ATP. Reaction R00331. No gene is listed for this step.

## Pyrimidine ribonucleotide biosynthesis, UMP => UDP/UTP,CDP/CTP (module M00052, partly present)
(1) UMP <=> UDP. ATP + UMP <=> ADP + UDP (R00158, EC 2.7.4.22). Catalysed by uridylate kinase: ENC_46940.
(2) UDP <=> UTP. Reaction R00156. No gene is listed for this step.
(3) UTP => CTP. ATP + UTP + Ammonia <=> ADP + Orthophosphate + CTP (R00571, EC 6.3.4.2). Catalysed by CTP synthase: ENC_30230. Alternatively: ATP + UTP + L-Glutamine + H2O <=> ADP + Orthophosphate + CTP + L-Glutamate (R00573, EC 6.3.4.2). Catalysed by CTP synthase: ENC_30230.
(4) CTP <=> CDP. Reaction R00570. No gene is listed for this step.

## C1-unit interconversion, prokaryotes (module M00140, partly present)
(1) Tetrahydrofolate => 5,10-Methylenetetrahydrofolate. 5,10-Methylenetetrahydrofolate + Glycine + H2O <=> Tetrahydrofolate + L-Serine (R00945, EC 2.1.2.1). Catalysed by glycine hydroxymethyltransferase: ENC_37150.
(2) 5,10-Methylenetetrahydrofolate <=> 5,10-Methenyltetrahydrofolate. 5,10-Methylenetetrahydrofolate + NADP+ <=> 5,10-Methenyltetrahydrofolate + NADPH (R01220, EC 1.5.1.5). Catalysed by methylenetetrahydrofolate dehydrogenase (NADP+) / methenyltetrahydrofolate cyclohydrolase: ENC_22180.
(3) 5,10-Methenyltetrahydrofolate <=> 10-Formyltetrahydrofolate. 5,10-Methenyltetrahydrofolate + H2O <=> 10-Formyltetrahydrofolate + H+ (R01655, EC 3.5.4.9). Catalysed by methylenetetrahydrofolate dehydrogenase (NADP+) / methenyltetrahydrofolate cyclohydrolase: ENC_22180.
(4) 10-Formyltetrahydrofolate => Tetrahydrofolate. Reaction R00943. No gene is listed for this step.

## Pantothenate biosynthesis, valine/L-aspartate => pantothenate (module M00119, partly present)
(1) L-Valine <=> 3-Methyl-2-oxobutanoic acid. L-Valine + 2-Oxoglutarate <=> 3-Methyl-2-oxobutanoic acid + L-Glutamate (R01214, EC 2.6.1.42). Catalysed by branched-chain amino acid aminotransferase: ENC_47810.
(2) 3-Methyl-2-oxobutanoic acid => 2-Dehydropantoate. 5,10-Methylenetetrahydrofolate + 3-Methyl-2-oxobutanoic acid + H2O <=> Tetrahydrofolate + 2-Dehydropantoate (R01226, EC 2.1.2.11). Catalysed by 3-methyl-2-oxobutanoate hydroxymethyltransferase: ENC_46560.
(3) 2-Dehydropantoate => (R)-Pantoate. Reaction R02472. No gene is listed for this step.
(4) New starting compound: L-Aspartate => beta-Alanine. L-Aspartate <=> beta-Alanine + CO2 (R00489, EC 4.1.1.11). Catalysed by aspartate 1-decarboxylase: ENC_46540.
(5) (R)-Pantoate + beta-Alanine => Pantothenate. Reaction R02473. No gene is listed for this step.

## Biotin biosynthesis, pimeloyl-ACP/CoA => biotin (module M00123, partly present)
(1) Pimeloyl-[acyl-carrier protein] => 8-Amino-7-oxononanoate. Reaction R10124. No gene is listed for this step.
(2) New starting compound: Pimeloyl-CoA => 8-Amino-7-oxononanoate. Reaction R03210. No gene is listed for this step.
(3) 8-Amino-7-oxononanoate => 7,8-Diaminononanoate. S-Adenosyl-L-methionine + 8-Amino-7-oxononanoate <=> S-Adenosyl-4-methylthio-2-oxobutanoate + 7,8-Diaminononanoate (R03231, EC 2.6.1.62). Catalysed by adenosylmethionine---8-amino-7-oxononanoate aminotransferase: ENC_19640.
(4) 7,8-Diaminononanoate => Dethiobiotin. ATP + 7,8-Diaminononanoate + CO2 <=> ADP + Orthophosphate + Dethiobiotin (R03182, EC 6.3.3.3). Catalysed by dethiobiotin synthetase: ENC_12310.
(5) Dethiobiotin => Biotin. Dethiobiotin + Sulfur donor + 2 S-Adenosyl-L-methionine + 2 e- + 2 H+ <=> Biotin + 2 L-Methionine + 2 5'-Deoxyadenosine (R01078, EC 2.8.1.6). Catalysed by biotin synthase: ENC_19630.

## Further reactions
* Uroporphyrinogen III => Precorrin 2. 2 S-Adenosyl-L-methionine + Uroporphyrinogen III <=> 2 S-Adenosyl-L-homocysteine + Precorrin 2 (R03194, EC 2.1.1.107). Catalysed by uroporphyrin-III C-methyltransferase: ENC_02050.
* Cob(II)yrinate a,c diamide => Adenosyl cobyrinate a,c diamide. 2 ATP + 2 Cob(II)yrinate a,c diamide + [Reduced NADPH---hemoprotein reductase] <=> 2 Triphosphate + 2 Adenosyl cobyrinate a,c diamide + [Oxidized NADPH---hemoprotein reductase] (R12184, EC 2.5.1.17). Catalysed by cob(I)alamin adenosyltransferase: ENC_08290.
* Coproporphyrin III => Fe-coproporphyrin III. Fe-coproporphyrin III + 2 H+ <=> Coproporphyrin III + Fe2+ (R11329, EC 4.99.1.9). Catalysed by protoporphyrin/coproporphyrin ferrochelatase: ENC_22510.
* D-Fructose 6-phosphate => D-Mannose 6-phosphate. D-Mannose 6-phosphate <=> D-Fructose 6-phosphate (R00772, EC 5.3.1.8). Catalysed by mannose-6-phosphate isomerase: ENC_12850.
* 7,8-Dihydroneopterin => 6-(Hydroxymethyl)-7,8-dihydropterin. 7,8-Dihydroneopterin <=> Glycolaldehyde + 6-(Hydroxymethyl)-7,8-dihydropterin (R03504, EC 4.1.2.25). Catalysed by 7,8-dihydroneopterin aldolase/epimerase/oxygenase: ENC_32980.
* 6-(Hydroxymethyl)-7,8-dihydropterin => Dihydropteroate. 6-(Hydroxymethyl)-7,8-dihydropterin + 4-Aminobenzoate <=> Dihydropteroate + H2O (R03066, EC 2.5.1.15). Catalysed by dihydropteroate synthase: ENC_34120.
* 6-Hydroxymethyl-7,8-dihydropterin diphosphate => Dihydropteroate. 6-Hydroxymethyl-7,8-dihydropterin diphosphate + 4-Aminobenzoate <=> Diphosphate + Dihydropteroate (R03067, EC 2.5.1.15). Catalysed by dihydropteroate synthase: ENC_34120.
* Dihydropteroate => Dihydrofolate. ATP + Dihydropteroate + L-Glutamate <=> ADP + Orthophosphate + Dihydrofolate (R02237, EC 6.3.2.12, 6.3.2.17). Catalysed by dihydrofolate synthase / folylpolyglutamate synthase: ENC_38920.
* D-Glucose 1-phosphate => UDP-glucose. UTP + D-Glucose 1-phosphate <=> Diphosphate + UDP-glucose (R00289, EC 2.7.7.9). Catalysed by UTP--glucose-1-phosphate uridylyltransferase: ENC_07940, ENC_41240.
* 8-Amino-7-(carboxyamino)nonanoate => Dethiobiotin. 8-Amino-7-(carboxyamino)nonanoate + ATP <=> Dethiobiotin + ADP + Orthophosphate (R12934, EC 6.3.3.3). Catalysed by dethiobiotin synthetase: ENC_12310.
* gamma-L-Glutamyl-L-cysteine => Glutathione. ATP + gamma-L-Glutamyl-L-cysteine + Glycine <=> ADP + Orthophosphate + Glutathione (R00497, EC 6.3.2.3). Catalysed by glutathione synthase: ENC_31970.
* 7,8-Dihydroneopterin 3'-triphosphate => Dihydroneopterin phosphate. 7,8-Dihydroneopterin 3'-triphosphate + H2O <=> Dihydroneopterin phosphate + Diphosphate (R04638, EC 3.6.1.67). Catalysed by dihydroneopterin triphosphate diphosphatase: ENC_06300.
* Chorismate => 4-Amino-4-deoxychorismate. Chorismate + L-Glutamine <=> 4-Amino-4-deoxychorismate + L-Glutamate (R01716, EC 2.6.1.85). Catalysed by para-aminobenzoate synthetase component I: ENC_06850.
* 4-Amino-4-deoxychorismate => 4-Aminobenzoate. 4-Amino-4-deoxychorismate <=> 4-Aminobenzoate + Pyruvate (R05553, EC 4.1.3.38). Catalysed by 4-amino-4-deoxychorismate lyase: ENC_15430.
* Phylloquinone => Phylloquinol. Phylloquinone + NADH + H+ <=> Phylloquinol + NAD+ (R03816, EC 1.6.5.2). Catalysed by NAD(P)H dehydrogenase (quinone): ENC_16400; NAD(P)H dehydrogenase (quinone): ENC_43130.
* Heme => Heme O. Heme + H2O + trans,trans-Farnesyl diphosphate <=> Heme O + Diphosphate (R07411, EC 2.5.1.141). Catalysed by heme o synthase: ENC_23180.
* GTP => 7,8-Dihydroneopterin 3'-triphosphate. GTP + H2O <=> 7,8-Dihydroneopterin 3'-triphosphate + Formate (R00424, EC 3.5.4.16). Catalysed by GTP cyclohydrolase IA: ENC_40160.
* 7,8-Dihydroneopterin 3'-triphosphate => 6-Pyruvoyltetrahydropterin. 7,8-Dihydroneopterin 3'-triphosphate <=> 6-Pyruvoyltetrahydropterin + Triphosphate (R04286, EC 4.2.3.12). Catalysed by 6-pyruvoyltetrahydropterin/6-carboxytetrahydropterin synthase: ENC_30130.
* 4-Methyl-5-(2-phosphooxyethyl)thiazole + 4-Amino-5-hydroxymethyl-2-methylpyrimidine diphosphate => Thiamin monophosphate. 4-Amino-5-hydroxymethyl-2-methylpyrimidine diphosphate + 4-Methyl-5-(2-phosphooxyethyl)thiazole <=> Diphosphate + Thiamin monophosphate (R03223, EC 2.5.1.3). Catalysed by thiamine-phosphate pyrophosphorylase: ENC_01300.
* Menaquinone => Menaquinol. Menaquinone + H+ + NADH <=> Menaquinol + NAD+ (R02964, EC 1.6.5.2). Catalysed by NAD(P)H dehydrogenase (quinone): ENC_16400; NAD(P)H dehydrogenase (quinone): ENC_43130.
* NAD+ => NADP+. ATP + NAD+ <=> ADP + NADP+ (R00104, EC 2.7.1.23). Catalysed by NAD+ kinase: ENC_28130.
* Tetrahydrofolate <=> THF-L-glutamate. ATP + Tetrahydrofolate + L-Glutamate <=> ADP + Orthophosphate + THF-L-glutamate (R00942, EC 6.3.2.17). Catalysed by dihydrofolate synthase / folylpolyglutamate synthase: ENC_38920.
* UDP-glucuronate <=> UDP-D-galacturonate (R01385, EC 5.1.3.6). Catalysed by UDP-glucuronate 4-epimerase: ENC_41400.
* 5-(2-Hydroxyethyl)-4-methylthiazole => 4-Methyl-5-(2-phosphooxyethyl)thiazole. ATP + 5-(2-Hydroxyethyl)-4-methylthiazole <=> ADP + 4-Methyl-5-(2-phosphooxyethyl)thiazole (R04448, EC 2.7.1.50). Catalysed by hydroxyethylthiazole kinase: ENC_40590.
* Enzyme N6-(dihydrolipoyl)lysine <=> Enzyme N6-(lipoyl)lysine. Enzyme N6-(dihydrolipoyl)lysine + NAD+ <=> Enzyme N6-(lipoyl)lysine + NADH + H+ (R07618, EC 1.8.1.4). Catalysed by dihydrolipoyl dehydrogenase: ENC_46290.
* Pyridoxal <=> Pyridoxal phosphate. ATP + Pyridoxal <=> ADP + Pyridoxal phosphate (R00174, EC 2.7.1.35). Catalysed by pyridoxine kinase: ENC_13060, ENC_38360.
* L-Methionine => S-Adenosyl-L-methionine. Orthophosphate + Diphosphate + S-Adenosyl-L-methionine <=> ATP + L-Methionine + H2O (R00177, EC 2.5.1.6). Catalysed by S-adenosylmethionine synthetase: ENC_31920.
* Nicotinamide => Nicotinate. Nicotinamide + H2O <=> Nicotinate + Ammonia (R01268, EC 3.5.1.19). Catalysed by nicotinamidase/pyrazinamidase: ENC_14720.
* Nicotinate => Nicotinate D-ribonucleotide. Nicotinate D-ribonucleotide + Diphosphate + ADP + Orthophosphate <=> Nicotinate + 5-Phospho-alpha-D-ribose 1-diphosphate + ATP + H2O + H+ (R01724, EC 6.3.4.21). Catalysed by nicotinate phosphoribosyltransferase: ENC_17500.
* Cob(I)alamin => Cobamide coenzyme. ATP + Cob(I)alamin <=> Triphosphate + Cobamide coenzyme (R01492, EC 2.5.1.17). Catalysed by cob(I)alamin adenosyltransferase: ENC_08290.
* Pyridoxine <=> Pyridoxine phosphate. ATP + Pyridoxine <=> ADP + Pyridoxine phosphate (R01909, EC 2.7.1.35). Catalysed by pyridoxine kinase: ENC_13060, ENC_38360.
* L-Cysteine => [Enzyme]-S-sulfanylcysteine. [Enzyme]-cysteine + L-Cysteine <=> [Enzyme]-S-sulfanylcysteine + L-Alanine (R07460, EC 2.8.1.7). Catalysed by cysteine desulfurase: ENC_37240.
* Octanoic acid => [Lipoyl-carrier protein E2]-N6-octanoyl-L-lysine. ATP + Octanoic acid + Lipoyl-carrier protein E2 <=> [Lipoyl-carrier protein E2]-N6-octanoyl-L-lysine + AMP + Diphosphate (R12429, EC 6.3.1.20). Catalysed by lipoate---protein ligase: ENC_45080.
* THF-polyglutamate <=> THF-polyglutamate. ATP + THF-polyglutamate(n) + L-Glutamate <=> ADP + Orthophosphate + THF-polyglutamate(n+1) (R04241, EC 6.3.2.17). Catalysed by dihydrofolate synthase / folylpolyglutamate synthase: ENC_38920.

## Other genes on the map
* ENC_46570: 2-amino-4-hydroxy-6-hydroxymethyldihydropteridinepyrophosphokinase [K00950; EC 2.7.6.3]
* ENC_33950: Putative lipid carrier protein [K24843]

## Modules complete in this genome
* Riboflavin biosynthesis, plants and bacteria, GTP => riboflavin/FMN/FAD (M00125)
* De novo pyrimidine biosynthesis, glutamine (+ PRPP) => UMP (M00051)
* Coenzyme A biosynthesis, pantothenate => CoA (M00120)
* Lipoic acid biosynthesis, plants and bacteria, octanoyl-ACP => dihydrolipoyl-E2/H (M00881)
